ec042 (PaulineGHG/aucomana): pyrimidine deoxyribonucleotide phosphorylation
Organism: an organism or community that the file does not name
4 reactions and 7 genes.

reaction | equation | compartment | EC | gene rule | PMID
DTMPKI-RXN: Thymidylate kinase | ATP + dTMP -> ADP + dTDP | cytosol | - | (EC042_1168) or (EC042_1112) or (EC042_1146 and EC042_0271) or (EC042_1167) | -
DTDPKIN-RXN: ATP:nucleoside-diphosphate phosphatransferase | dTDP + ATP -> dTTP + ADP | cytosol | - | predicted_LF82_1474_vs_FN554766.1;predicted_SF2564_vs_FN554766.1;predicted_EcHS_A2669_vs_FN554766.1;predicted_c3041_vs_FN554766.1;predicted_ECIAI1_2570_vs_FN554766.1;predicted_UTI89_C2840_vs_FN554766.1 | -
RXN-7913: cytidylate kinase | ATP + dCMP -> dCDP + ADP | cytosol | - | EC042_1000 | -
DCDPKIN-RXN: ATP:nucleoside-diphosphate phosphatransferase | dCDP + ATP -> dCTP + ADP | cytosol | - | predicted_LF82_1474_vs_FN554766.1;predicted_SF2564_vs_FN554766.1;predicted_EcHS_A2669_vs_FN554766.1;predicted_c3041_vs_FN554766.1;predicted_ECIAI1_2570_vs_FN554766.1;predicted_UTI89_C2840_vs_FN554766.1 | -